Oribacterium_sp._P6A1_[OrispP6A1_FD]-draft (thh32/MiMiC2): poly(ribitol phosphate) wall teichoic acid biosynthesis II (S. aureus)
Organism: Oribacterium sp. P6A1
4 reactions and 10 genes.

reaction | equation | compartment | EC | gene rule | PMID
ATP phosphohydrolase (protein-secreting) | H2O + ATP -> Phosphate + H+ + ADP | cytosol | 7.5.2.1, 3.6.3.19 | (scaffold00003_177728_176808 and scaffold00004_21410_22897 and scaffold00004_24029_25387) or scaffold00001_206846_205902 or scaffold00003_178867_177908 or scaffold00004_53372_54082 or scaffold00009_87084_86059 or scaffold00011_50204_49101 or scaffold00031_11259_9517 or scaffold00041_1626_2672 | -
Teichoic acid (unsubstituted) export | Prenol-45n teichoic acid + Peptidoglycan polymer (n-1 subunits) <-> H+ + Undecaprenylphosphate + glycerol teichoic acid (n=45), linked, unsubstituted | cytosol | 7.5.2.4, 3.6.3.40 | scaffold00004_53372_54082 | -
Teichoic acid (glucose substituted) export | Peptidoglycan polymer (n-1 subunits) + Prenol-45n teichoic acid-glucose substituted <-> H+ + Undecaprenylphosphate + glycerol teichoic acid (n=45), linked, glucose substituted | cytosol | 7.5.2.4, 3.6.3.40 | scaffold00004_53372_54082 | -
Teichoic acid (D-alanine substituted) export | Peptidoglycan polymer (n-1 subunits) + Prenol-45n teichoic acid-alanine substituted <-> H+ + Undecaprenylphosphate + glycerol teichoic acid (n=45), linked, D-ala substituted | cytosol | 7.5.2.4, 3.6.3.40 | scaffold00004_53372_54082 | -

Genes: scaffold00003_177728_176808, scaffold00004_21410_22897, scaffold00004_24029_25387, scaffold00001_206846_205902, scaffold00003_178867_177908, scaffold00004_53372_54082, scaffold00009_87084_86059, scaffold00011_50204_49101, scaffold00031_11259_9517, scaffold00041_1626_2672